Path2Models BMID000000140979: Lysine degradation
Organism: Salmonella pullorum (strain RKS5078 / SGSC2294)
6 reactions and 6 genes.
The model assigns no subsystems; reactions are grouped by the KEGG pathway of their KEGG reaction, so a group may be only a fragment of its pathway. Arrows are two-way because the pipeline did not curate directions.

1. (S)-3-Hydroxybutanoyl-CoA:NAD+ oxidoreductase (MNXR2899_i), EC 1.1.1.157, 1.1.1.211, 1.1.1.35
   H(+) + NADH(2-) + acetoacetyl-CoA(4-) <-> (S)-3-hydroxybutanoyl-CoA(4-) + NAD(+)  (intracellular)
   Genes: SPUL_0496 or SPUL_3449
   KEGG R01975

2. (S)-3-Hydroxybutanoyl-CoA hydro-lyase (MNXR1863_i), EC 4.2.1.-, 4.2.1.116, 4.2.1.17, 4.2.1.55
   H2O + crotonoyl-CoA(4-) <-> (S)-3-hydroxybutanoyl-CoA(4-)  (intracellular)
   Genes: SPUL_0496 or SPUL_3449
   KEGG R03026

3. Butanoyl-CoA:(acceptor) 2,3-oxidoreductase (MNXR410_i), EC 1.3.1.44, 1.3.8.1, 1.3.99.2
   H(+) + NADH(2-) + crotonoyl-CoA(4-) <-> butanoyl-CoA + NAD(+)  (intracellular)
   Genes: SPUL_2664
   KEGG R01171

4. Acetyl-CoA:acetyl-CoA C-acetyltransferase (MNXR341_i), EC 2.3.1.16, 2.3.1.9
   CoA + acetoacetyl-CoA(4-) <-> 2 acetyl-CoA(4-)  (intracellular)
   Genes: SPUL_3032
   KEGG R00238

5. 2-Oxoadipate:lipoamde 2-oxidoreductase(decarboxylating and acceptor-succinylating) (MNXR48472_i), EC 1.2.4.2
   2 H(+) + 2-oxoadipate(2-) + Enzyme N6-(lipoyl)lysine <-> CO(2) + [Dihydrolipoyllysine-residue succinyltransferase] S-glutaryldihydrolipoyllysine  (intracellular)
   Genes: SPUL_2239
   KEGG R01940

6. Glutaryl-CoA:dihydrolipoamide S-succinyltransferase (MNXR15077_i), EC 2.3.1.61
   dihydrolipoylprotein + glutaryl-CoA(5-) <-> CoA + [Dihydrolipoyllysine-residue succinyltransferase] S-glutaryldihydrolipoyllysine  (intracellular)
   Genes: SPUL_2238
   KEGG R02571

Genes: SPUL_0496, SPUL_3449, SPUL_3032, SPUL_2239, SPUL_2238, SPUL_2664